A KEGG organism pathway
Organism: Shewanella sp. H8 (Prokaryotes > Bacteria > other Gammaproteobacteria > Shewanella)
Genes are placed on KEGG's reference pathway by orthology. The organism may not use every step.

## Genes
  rnc (ABIS04_04850): (GenBank) ribonuclease III [K03685; EC 3.1.26.3]
  orn (ABIS04_16060): (GenBank) oligoribonuclease [K13288; EC 3.1.-.-]
  ABIS04_08865: PA4780 family RIO1-like protein kinase [K07178; EC 2.7.11.1]

The pathway described above: Ribosome biogenesis in eukaryotes - Shewanella sp. H8
KEGG pathway sheh03008
Class: Genetic Information Processing > Translation
